One subsystem of Lreu_ca_standardlized (Lactobacillus_reuteri_MM41A_GEM), a genome-scale metabolic model of Limosilactobacillus reuteri: 9 reactions and 10 genes.
The model file names no subsystems; reactions are grouped by the subsystem or pathway that their identifiers have in BiGG, VMH, KEGG or MetaCyc, so a group may be only a fragment of its pathway.

1. Acetate kinase, EC 2.7.2.1, 2.7.2.15
   Acetate + ATP <-> Acetyl phosphate + ADP  (cytosol)
   Genes: G_MBLCLPDI_00611 or G_MBLCLPDI_01889

2. Phosphotransacetylase, EC 2.3.1.8
   Acetyl-CoA + Phosphate <-> Acetyl phosphate + CoA  (cytosol)
   Genes: G_MBLCLPDI_00439

3. Aldose reductase (acetol)
   Acetol + H+ + NADPH -> (S)-Propane-1,2-diol + NADP+  (cytosol)
   Genes: G_MBLCLPDI_01890

4. D-Lactaldehyde NAD+ oxidoreductase (glutathione-formylating)
   Reduced glutathione + D-Lactaldehyde + NAD+ <-> H+ + (R)-S-Lactoylglutathione + NADH  (cytosol)

5. D-lactate dehydrogenase, EC 1.1.1.28
   D-Lactate + NAD+ <-> H+ + NADH + Pyruvate  (cytosol)
   Genes: G_MBLCLPDI_00047 or G_MBLCLPDI_01848

6. Sodium transport out via ABC system, EC 3.6.3.15, 3.6.3.7
   ATP [cytosol] + H2O [cytosol] + Sodium [cytosol] -> ADP [cytosol] + H+ [cytosol] + Sodium [extracellular space] + Phosphate [cytosol]
   Genes: G_MBLCLPDI_01397

7. Acetaldehyde dehydrogenase (acetylating), EC 1.2.1.10
   Acetaldehyde + CoA + NAD+ <-> Acetyl-CoA + H+ + NADH  (cytosol)
   Genes: G_MBLCLPDI_00350

8. Alcohol dehydrogenase  reverse rxn  acetaldehyde   ethanol, EC 1.1.1.1, 1.1.1.71
   Acetaldehyde + H+ + NADH -> Ethanol + NAD+  (cytosol)
   Genes: G_MBLCLPDI_01648 or G_MBLCLPDI_01693

9. Alcohol dehydrogenase (ethanol), EC 1.1.1.1, 1.1.1.71
   Ethanol + NAD+ <-> Acetaldehyde + H+ + NADH  (cytosol)
   Genes: G_MBLCLPDI_01648 or G_MBLCLPDI_01693 or G_MBLCLPDI_01890

Genes: G_MBLCLPDI_00350, G_MBLCLPDI_00611, G_MBLCLPDI_01889, G_MBLCLPDI_01648, G_MBLCLPDI_01693, G_MBLCLPDI_01890, G_MBLCLPDI_00047, G_MBLCLPDI_01848, G_MBLCLPDI_01397, G_MBLCLPDI_00439

Subsystem: Pyruvate metabolism